HISTIDINE METABOLISM in an organism or community that the file does not name
Subsystem of iCHO3K_cho_generic (LewisLabUCSD/iCHO3K), a genome-scale metabolic model of an organism or community that the file does not name. It holds 19 reactions and 78 genes.

1. HnRNP arginine N methyltransferase, EC 2.1.1.-
   s-adenosyl-l-methionine + l-histidine <-> H+ + s-adenosyl-l-homocysteine + n pai methyl l histidine c7h11n3o2  (cytosol)
   Genes: 100750446 or 100751500 or 100752202 or 100754545 or 100755697 or 100756944 or 100758744 or 100759818 or 100760453 or 100761001 or 100761262 or 100761287 or 100761490 or 100761762 or 100763807 or 100765415 or 100765730 or 100765965 or 100766645 or 100767259 or 100767429 or 100768199 or 100769254 or 100769613 or 100770742 or 100771027 or 100771038 or 100771677 or 100771861 or 100772785 or 100772867 or 100773608 or 100774876

2. histidase
   l-histidine -> ammonium + urocanate c6h5n2o2  (cytosol)
   Genes: 100753802

3. RE3631
   reduced glutathione + urocanate c6h5n2o2 <-> s-[2-carboxy-1-(1h-imidazol-4-yl)ethyl]glutathione  (cytosol)

4. HMR_5336
   2 h2o + s-[2-carboxy-1-(1h-imidazol-4-yl)ethyl]glutathione <-> l-glutamate(1-) + glycine + s-[2-carboxy-1-(1 h-imidazol-4-yl)ethyl]-l-cysteine  (cytosol)
   Genes: 100768923 or 100760117 or 100766923 or 100763298 or 100767069 or 100756378 or 100763612 or 100759258 or 100769622 or 100762304 or 103158908 or 100772842 or 103160864 or 100757186

5. RE3629
   acetyl-coa + s-[2-carboxy-1-(1 h-imidazol-4-yl)ethyl]-l-cysteine <-> H+ + CoA + n-acetyl-s-[2-carboxy-1-(1 h-imidazol-4-yl)ethyl]-l-cysteine  (cytosol)

6. RE3633
   h2o + s-[2-carboxy-1-(1 h-imidazol-4-yl)ethyl]-l-cysteine <-> ammonium + s-[2-carboxy-1-(1h-imidazol-4-yl)ethyl]-3-thiolactate  (cytosol)

7. GAUGE-R02285
   H+ [cytosol] + h2o [endoplasmic reticulum] + n-formimidoyl-l-glutamate [cytosol] <-> l-glutamate(1-) [cytosol] + formamide [cytosol]
   Genes: 100762555 and (100765652 or 100756550)

8. Urocanase, EC 4.2.1.49
   h2o + urocanate c6h5n2o2 -> 4-imidazolone-5-propanoate  (cytosol)
   Genes: 100761511

9. non-enzymatic
   3 h2o + 4-imidazolone-5-propanoate <-> H+ + ammonium + 4-oxoglutaramate + formate  (cytosol)

10. imidazolonepropionase, EC 3.5.2, 3.5.2.7
   h2o + 4-imidazolone-5-propanoate -> H+ + n-formimidoyl-l-glutamate  (cytosol)
   Genes: 100754101

11. Glutamate formimidoyltransferase, EC 2.1.2.5, 4.3.1.4
   H+ + 5,6,7,8-tetrahydrofolate + n-formimidoyl-l-glutamate -> l-glutamate(1-) + 5-formiminotetrahydrofolate  (cytosol)
   Genes: 100754097

12. histidine decarboxylase, EC 4.1.1.22, 4.1.1.28
   H+ + l-histidine -> co2 + histamine extracellular  (cytosol)
   Genes: 100761742 or 100753889

13. Histaminase, EC 1.4.3.22, 1.4.3.6
   h2o + o2 + histamine extracellular -> ammonium + hydrogen peroxide + imidazole-4-acetaldehyde  (cytosol)
   Genes: 100771382 or 100762635 or 100763954

14. Imidazole acetaldeyde dehydrogenase, EC 1.2.1.3
   h2o + NAD+ + imidazole-4-acetaldehyde -> 2 H+ + NADH + imidazole-4-acetate  (cytosol)
   Genes: 100761706 or 100768654 or 100757658 or 100768367 or 100756509 or 100772304 or 100758951

15. S-Adenosyl-L-methionine:histamine N-tele-methyltransferase, EC 2.1.1.8
   s-adenosyl-l-methionine + histamine extracellular -> H+ + s-adenosyl-l-homocysteine + n-methylhistamine  (cytosol)
   Genes: 100759779 or 100761300

16. N-Methylhistamine:oxygen oxidoreductase (deaminating)
   h2o + o2 + n-methylhistamine -> ammonium + hydrogen peroxide + 3-methylimidazole acetaldehyde  (cytosol)
   Genes: 100771382 or 100762926 or 100762635 or 100763954

17. 3-Methylimidazole acetaldehyde:NAD+ oxidoreductase
   h2o + NAD+ + 3-methylimidazole acetaldehyde -> 2 H+ + NADH + 3-methylimidazoleacetic acid  (cytosol)
   Genes: 100757371 or 100755596 or 100759648 or 100756470 or 100768227 or 100763332

18. Imidazole acetaldeyde dehydrogenase (mito), EC 1.2.1.3
   h2o + NAD+ + imidazole-4-acetaldehyde -> 2 H+ + NADH + imidazole-4-acetate  (mitochondrion)
   Genes: 100765516 or 100764994 or 100772225

19. RE2081
   acetyl-coa + l-carnosine <-> H+ + CoA + acetylcarnosine  (cytosol)